phosphopantothenate biosynthesis I in Flavonifractor plautii
Subsystem of YL31 (AGStecher/OMM12-Resource), a genome-scale metabolic model of Flavonifractor plautii. It holds 3 reactions and 1 gene.

1. ATP:pantothenate 4'-phosphotransferase, EC 2.7.1.33
   ATP + Pantetheine => H+ + ADP + Phosphopantetheine  (cytosol)
   Genes: QQR05711_1

2. ATP:pantothenate 4'-phosphotransferase, EC 2.7.1.33
   ATP + N-Pantothenoylcysteine => H+ + ADP + (R)-4'-Phosphopantothenoyl-L-cysteine  (cytosol)
   Genes: QQR05711_1

3. ATP:pantothenate 4'-phosphotransferase, EC 2.7.1.33
   ATP + PAN => H+ + ADP + 4-phosphopantothenate  (cytosol)
   Genes: QQR05711_1